Arginine and proline metabolism in Clostridium sp. (strain SY8519)
Subsystem of Path2Models BMID000000141899, a genome-scale metabolic model of Clostridium sp. (strain SY8519). It holds 34 reactions and 51 genes.
The model assigns no subsystems; reactions are grouped by the KEGG pathway of their KEGG reaction, so a group may be only a fragment of its pathway. Arrows are two-way because the pipeline did not curate directions.

1. 2-(Nomega-L-arginino)succinate arginine-lyase (fumarate-forming), EC 4.3.2.1
   L-argininium(1+) + fumarate(2-) <=> (N(omega)-L-arginino)succinate(1-)  (intracellular)
   Genes: CXIVA_24140 or MetaCyc_GHDR_2466_MONOMER

2. L-Citrulline:L-aspartate ligase (AMP-forming), EC 6.3.4.5
   H(+) + diphosphate(3-) + AMP + (N(omega)-L-arginino)succinate(1-) <=> L-citrulline zwitterion + ATP + L-aspartate(1-)  (intracellular)
   Genes: CXIVA_21490 or MetaCyc_GHDR_2200_MONOMER

3. Carbamoyl-phosphate:L-ornithine carbamoyltransferase, EC 2.1.3.3
   H(+) + L-citrulline zwitterion + phosphate <=> L-ornithinium(1+) + carbamoyl phosphate(2-)  (intracellular)
   Genes: CXIVA_07560 or MetaCyc_GHDR_780_MONOMER

4. N2-Acetyl-L-ornithine:L-glutamate N-acetyltransferase, EC 2.3.1.35
   L-ornithinium(1+) + N-acetyl-L-glutamate(2-) <=> N(2)-acetyl-L-ornithine zwitterion + L-glutamate  (intracellular)
   Genes: CXIVA_21510

5. N2-Acetyl-L-ornithine:2-oxoglutarate aminotransferase, EC 2.6.1.11
   2-oxoglutarate + N(2)-acetyl-L-ornithine zwitterion <=> 2-acetamido-5-oxopentanoate + L-glutamate  (intracellular)
   Genes: CXIVA_21530 or MetaCyc_GHDR_2204_MONOMER

6. N-acetyl-L-glutamate-5-semialdehyde:NADP+ 5-oxidoreductase (phosphrylating), EC 1.2.1.38
   H(+) + N-acetyl-L-gamma-glutamyl phosphate(3-) + NADPH <=> 2-acetamido-5-oxopentanoate + NADP(+) + phosphate  (intracellular)
   Genes: CXIVA_19570 or MetaCyc_GHDR_2003_MONOMER

7. L-Glutamate:NADP+ oxidoreductase (deaminating), EC 1.4.1.13, 1.4.1.2, 1.4.1.3, 1.4.1.4
   H2O + NADP(+) + L-glutamate <=> H(+) + NH4(+) + 2-oxoglutarate + NADPH  (intracellular)
   Genes: CXIVA_11600 or CXIVA_03750 or CXIVA_08910 or CXIVA_19370 or CXIVA_19770 or MetaCyc_GHDR_397_MONOMER or MetaCyc_GHDR_421_MONOMER or MetaCyc_GHDR_506_MONOMER or MetaCyc_GHDR_710_MONOMER or MetaCyc_GHDR_724_MONOMER or MetaCyc_GHDR_1534_MONOMER or MetaCyc_GHDR_2100_MONOMER

8. L-erythro-4-hydroxyglutamate:2-oxoglutarate aminotransferase, EC 2.6.1.1, 2.6.1.23
   2-oxoglutarate + 4-hydroxy-L-glutamate(1-) <=> L-glutamate + D-4-hydroxy-2-oxoglutarate  (intracellular)
   Genes: CXIVA_08910 or CXIVA_19770

9. D-Aspartate:2-oxoglutarate aminotransferase, EC 2.6.1.21
   4-hydroxy-L-glutamate(1-) + oxaloacetate <=> D-4-hydroxy-2-oxoglutarate + D-aspartate(1-)  (intracellular)
   Genes: CXIVA_08910 or CXIVA_19770

10. L-Glutamate:ammonia ligase (ADP-forming), EC 6.3.1.2
   H(+) + L-glutamine zwitterion + ADP + phosphate <=> NH4(+) + ATP + L-glutamate  (intracellular)
   Genes: CXIVA_03770 or CXIVA_03800 or CXIVA_13240

11. acetyl-CoA:L-glutamate N-acetyltransferase, EC 2.1.4.1, 2.3.1.1
   H(+) + CoA + N-acetyl-L-glutamate(2-) <=> acetyl-CoA(4-) + L-glutamate  (intracellular)
   Genes: CXIVA_21510 or MetaCyc_GHDR_2202_MONOMER

12. ATP:L-glutamate 5-phosphotransferase, EC 2.7.2.11
   ATP + L-glutamate <=> L-gamma-glutamyl phosphate(2-) + ADP  (intracellular)
   Genes: CXIVA_23160 or MetaCyc_GHDR_308_MONOMER

13. L-glutamate-5-semialdehyde:NADP+ 5-oxidoreductase (phosphorylating), EC 1.2.1.41
   H(+) + L-gamma-glutamyl phosphate(2-) + NADPH <=> L-glutamic 5-semialdehyde zwitterion + NADP(+) + phosphate  (intracellular)
   Genes: CXIVA_02860 or MetaCyc_GHDR_308_MONOMER

14. R03314
   H(+) + H2O + (S)-1-pyrroline-5-carboxylate <=> L-glutamic 5-semialdehyde zwitterion  (intracellular)

15. L-Proline:NADP+ 5-oxidoreductase, EC 1.5.1.2
   2 H(+) + (S)-1-pyrroline-5-carboxylate + NADPH <=> L-proline + NADP(+)  (intracellular)
   Genes: CXIVA_05410 or MetaCyc_GHDR_563_MONOMER

16. trans-4-Hydroxy-L-proline:NADP+ 5-oxidoreductase, EC 1.5.1.12, 1.5.1.2
   H(+) + H(+) + NADPH + 1-pyrroline-3-hydroxy-5-carboxylate <=> NADP(+) + trans-4-hydroxy-L-proline zwitterion  (intracellular)
   Genes: CXIVA_05410

17. trans-4-Hydroxy-L-proline:NAD+ 5-oxidoreductase, EC 1.5.1.12, 1.5.1.2
   H(+) + H(+) + NADH(2-) + 1-pyrroline-3-hydroxy-5-carboxylate <=> NAD(+) + trans-4-hydroxy-L-proline zwitterion  (intracellular)
   Genes: CXIVA_05410

18. trans-4-Hydroxy-L-proline:(acceptor) oxidoreductase, EC 1.5.-.-, 1.5.1.12, 1.5.99.8
   H(+) + FADH2 + 1-pyrroline-3-hydroxy-5-carboxylate <=> trans-4-hydroxy-L-proline zwitterion + FAD  (intracellular)
   Genes: CXIVA_05410

19. L-Proline:NAD+ 5-oxidoreductase, EC 1.5.1.2, 1.5.99.8
   H(+) + H(+) + NADH(2-) + (S)-1-pyrroline-5-carboxylate <=> L-proline + NAD(+)  (intracellular)
   Genes: CXIVA_05410

20. L-glutamate:NAD+ oxidoreductase (deaminating), EC 1.4.1.2, 1.4.1.3, 1.4.1.4
   H2O + NAD(+) + L-glutamate <=> H(+) + NADH(2-) + NH4(+) + 2-oxoglutarate  (intracellular)
   Genes: CXIVA_11600 or CXIVA_03750 or CXIVA_08910 or CXIVA_19370 or CXIVA_19770

21. N4-Acetylaminobutanal:NAD+ oxidoreductase, EC 1.2.1.3
   2 H(+) + NADH(2-) + 4-acetamidobutanoate <=> 4-acetamidobutanal + H2O + NAD(+)  (intracellular)
   Genes: MetaCyc_GHDR_1644_MONOMER or MetaCyc_GHDR_2676_MONOMER

22. Urea amidohydrolase, EC 3.5.1.5
   2 H(+) + urea + H2O <=> CO(2) + 2 NH4(+)  (intracellular)
   Genes: CXIVA_25610 or CXIVA_25630 or MetaCyc_GHDR_2620_MONOMER or MetaCyc_GHDR_2621_MONOMER or MetaCyc_GHDR_2622_MONOMER

23. ATP:carbamate phosphotransferase, EC 2.7.2.2
   2 H(+) + carbamoyl phosphate(2-) + ADP <=> CO(2) + NH4(+) + ATP  (intracellular)
   Genes: CXIVA_03930 or CXIVA_13370 or MetaCyc_GHDR_415_MONOMER or MetaCyc_GHDR_1376_MONOMER

24. N-Carbamoylputrescine amidohydrolase, EC 3.5.1.53
   2 H(+) + N-carbamoylputrescinium(1+) + H2O <=> putrescine + CO(2) + NH4(+)  (intracellular)
   Genes: CXIVA_01420

25. Carbon-dioxide:ammonia ligase (ADP-forming,carbamate-phosphorylating), EC 6.3.4.16
   3 H(+) + carbamoyl phosphate(2-) + 2 ADP + phosphate <=> CO(2) + NH4(+) + H2O + 2 ATP  (intracellular)
   Genes: CXIVA_03930 or CXIVA_13370 or MetaCyc_GHDR_1722_MONOMER

26. L-arginine carboxy-lyase (agmatine-forming), EC 4.1.1.19
   H(+) + L-argininium(1+) <=> CO(2) + agmatinium(2+)  (intracellular)

27. Agmatine amidinohydrolase, EC 3.5.3.11
   H2O + agmatinium(2+) <=> urea + putrescine  (intracellular)
   Genes: MetaCyc_GHDR_47_MONOMER

28. L-Arginine amidinohydrolase, EC 3.5.3.1
   H2O + L-argininium(1+) <=> L-ornithinium(1+) + urea  (intracellular)
   Genes: MetaCyc_GHDR_47_MONOMER

29. L-ornithine ammonia-lyase (cyclizing; L-proline-forming), EC 4.3.1.12
   L-ornithinium(1+) <=> L-proline + NH4(+)  (intracellular)
   Genes: CXIVA_24770

30. L-Glutamine amidohydrolase, EC 1.4.1.13, 1.4.7.1, 3.5.1.2, 3.5.1.38, 4.3.3.6, 6.3.5.4, 6.3.5.5
   H2O + L-glutamine zwitterion <=> NH4(+) + L-glutamate  (intracellular)
   Genes: CXIVA_03770 or CXIVA_03800 or CXIVA_13240 or MetaCyc_GHDR_397_MONOMER or MetaCyc_GHDR_400_MONOMER or MetaCyc_GHDR_421_MONOMER or MetaCyc_GHDR_506_MONOMER or MetaCyc_GHDR_710_MONOMER or MetaCyc_GHDR_724_MONOMER or MetaCyc_GHDR_1534_MONOMER or MetaCyc_GHDR_1722_MONOMER or MetaCyc_GHDR_2100_MONOMER

31. L-proline:(acceptor) oxidoreductase, EC 1.5.99.8
   H(+) + AH2 + (S)-1-pyrroline-5-carboxylate <=> L-proline + an oxidized electron acceptor  (intracellular)
   Genes: CXIVA_05410

32. N2-Acetyl-L-ornithine amidohydrolase, EC 3.5.1.14, 3.5.1.16
   H2O + N(2)-acetyl-L-ornithine zwitterion <=> L-ornithinium(1+) + acetate  (intracellular)
   Genes: CXIVA_21510 or MetaCyc_GHDR_417_MONOMER

33. N-acetyl-L-citrulline amidohydrolase, EC 3.5.1.16, 3.5.1.-
   H2O + N-acetyl-L-citrullinate <=> L-citrulline zwitterion + acetate  (intracellular)
   Genes: MetaCyc_GHDR_417_MONOMER

34. ATP:N-acetyl-L-glutamate 5-phosphotransferase, EC 2.7.2.8
   ATP + N-acetyl-L-glutamate(2-) <=> N-acetyl-L-gamma-glutamyl phosphate(3-) + ADP  (intracellular)
   Genes: CXIVA_21520 or MetaCyc_GHDR_2203_MONOMER